Cobalamin transport and metabolism - Mycobacterium tuberculosis Haarlem/NITR202
KEGG pathway mtuh04980
Organism: Mycobacterium tuberculosis Haarlem/NITR202 (Prokaryotes > Bacteria > Actinomycetota > Mycobacterium)
Projected from a reference pathway through KEGG orthologs, so not all of it need apply to this organism.
Class: Organismal Systems > Digestive system

Interactions and regulation (reference wiring, genes placed by orthology):
- I917_09345 [MMAB] activates Cob(II)alamin by binding.
- Cobamide coenzyme binds I917_10635 [MMAA].

Genes:
- I917_09345: hypothetical protein [K00798; EC 2.5.1.17]
- I917_10635: membrane ATPase/protein kinase [K07588; EC 3.6.5.-]
- I917_14920: Putative 5-methyltetrahydrofolate--homocystein methyltransferase MetH (Methionine synthase, vitamin-B12 dependent isozyme) (MS) [K00548; EC 2.1.1.13]
- I917_14925: 5-methyltetrahydrofolate--homocysteine methyltransferase [K00548; EC 2.1.1.13]
